Organism: Homo sapiens
EC: 3.1.1.116
Location: Cell membrane; Multi-pass membrane protein
General function: Involved in triglyceride lipase activity
Specific function: Catalyzes the hydrolysis of diacylglycerol (DAG) to 2- arachidonoyl-glycerol (2-AG), the most abundant endocannabinoid in tissues. Required for axonal growth during development and for retrograde synaptic signaling at mature synapses
Domains: Lipase_3 (PF01764)

Associated metabolites:
DG(14:0/14:0/0:0); DG(14:0/14:1(9Z)/0:0); DG(14:0/15:0/0:0); DG(14:0/16:0/0:0); DG(14:0/16:1(9Z)/0:0); DG(14:0/18:0/0:0); DG(14:0/18:1(11Z)/0:0); DG(14:0/18:1(9Z)/0:0); DG(14:0/18:2(9Z,12Z)/0:0); DG(14:0/18:3(6Z,9Z,12Z)/0:0); DG(14:0/18:3(9Z,12Z,15Z)/0:0); DG(14:0/18:4(6Z,9Z,12Z,15Z)/0:0); DG(14:0/20:0/0:0); DG(14:0/20:1(11Z)/0:0); DG(14:0/20:2(11Z,14Z)/0:0); DG(14:0/20:3(5Z,8Z,11Z)/0:0); DG(14:0/20:3(8Z,11Z,14Z)/0:0); DG(14:0/20:4(5Z,8Z,11Z,14Z)/0:0); DG(14:0/20:4(8Z,11Z,14Z,17Z)/0:0); DG(14:0/20:5(5Z,8Z,11Z,14Z,17Z)/0:0); DG(14:0/22:0/0:0); DG(14:0/22:1(13Z)/0:0); DG(14:0/22:2(13Z,16Z)/0:0); DG(14:0/22:4(7Z,10Z,13Z,16Z)/0:0); DG(14:0/22:5(4Z,7Z,10Z,13Z,16Z)/0:0); DG(14:0/22:5(7Z,10Z,13Z,16Z,19Z)/0:0); DG(14:0/22:6(4Z,7Z,10Z,13Z,16Z,19Z)/0:0); DG(14:0/24:0/0:0); DG(14:0/24:1(15Z)/0:0); DG(14:1(9Z)/14:0/0:0); DG(14:1(9Z)/14:1(9Z)/0:0); DG(14:1(9Z)/15:0/0:0); DG(14:1(9Z)/16:0/0:0); DG(14:1(9Z)/16:1(9Z)/0:0); DG(14:1(9Z)/18:0/0:0); DG(14:1(9Z)/18:1(11Z)/0:0); DG(14:1(9Z)/18:1(9Z)/0:0); DG(14:1(9Z)/18:2(9Z,12Z)/0:0); DG(14:1(9Z)/18:3(6Z,9Z,12Z)/0:0); DG(14:1(9Z)/18:3(9Z,12Z,15Z)/0:0); DG(14:1(9Z)/18:4(6Z,9Z,12Z,15Z)/0:0); DG(14:1(9Z)/20:0/0:0); DG(14:1(9Z)/20:1(11Z)/0:0); DG(14:1(9Z)/20:2(11Z,14Z)/0:0); DG(14:1(9Z)/20:3(5Z,8Z,11Z)/0:0); DG(14:1(9Z)/20:3(8Z,11Z,14Z)/0:0); DG(14:1(9Z)/20:4(5Z,8Z,11Z,14Z)/0:0); DG(14:1(9Z)/20:4(8Z,11Z,14Z,17Z)/0:0); DG(14:1(9Z)/20:5(5Z,8Z,11Z,14Z,17Z)/0:0); DG(14:1(9Z)/22:0/0:0); DG(14:1(9Z)/22:1(13Z)/0:0); DG(14:1(9Z)/22:2(13Z,16Z)/0:0); DG(14:1(9Z)/22:4(7Z,10Z,13Z,16Z)/0:0); DG(14:1(9Z)/22:5(4Z,7Z,10Z,13Z,16Z)/0:0); DG(14:1(9Z)/22:5(7Z,10Z,13Z,16Z,19Z)/0:0); DG(14:1(9Z)/22:6(4Z,7Z,10Z,13Z,16Z,19Z)/0:0); DG(14:1(9Z)/24:0/0:0); DG(14:1(9Z)/24:1(15Z)/0:0); DG(15:0/14:0/0:0); DG(15:0/14:1(9Z)/0:0); DG(15:0/15:0/0:0); DG(15:0/16:0/0:0); DG(15:0/16:1(9Z)/0:0); DG(15:0/18:0/0:0); DG(15:0/18:1(11Z)/0:0); DG(15:0/18:1(9Z)/0:0); DG(15:0/18:2(9Z,12Z)/0:0); DG(15:0/18:3(6Z,9Z,12Z)/0:0); DG(15:0/18:3(9Z,12Z,15Z)/0:0); DG(15:0/18:4(6Z,9Z,12Z,15Z)/0:0); DG(15:0/20:0/0:0); DG(15:0/20:1(11Z)/0:0); DG(15:0/20:2(11Z,14Z)/0:0); DG(15:0/20:3(5Z,8Z,11Z)/0:0); DG(15:0/20:3(8Z,11Z,14Z)/0:0); DG(15:0/20:4(5Z,8Z,11Z,14Z)/0:0); DG(15:0/20:4(8Z,11Z,14Z,17Z)/0:0); DG(15:0/20:5(5Z,8Z,11Z,14Z,17Z)/0:0); DG(15:0/22:0/0:0); DG(15:0/22:1(13Z)/0:0); DG(15:0/22:2(13Z,16Z)/0:0); DG(15:0/22:4(7Z,10Z,13Z,16Z)/0:0); DG(15:0/22:5(4Z,7Z,10Z,13Z,16Z)/0:0); DG(15:0/22:5(7Z,10Z,13Z,16Z,19Z)/0:0); DG(15:0/22:6(4Z,7Z,10Z,13Z,16Z,19Z)/0:0); DG(15:0/24:0/0:0); DG(15:0/24:1(15Z)/0:0); DG(16:0/14:0/0:0); DG(16:0/14:1(9Z)/0:0); DG(16:0/15:0/0:0); DG(16:0/16:0/0:0); DG(16:0/16:1(9Z)/0:0); DG(16:0/18:0/0:0); DG(16:0/18:1(11Z)/0:0); DG(16:0/18:1(9Z)/0:0); DG(16:0/18:2(9Z,12Z)/0:0); DG(16:0/18:3(6Z,9Z,12Z)/0:0); DG(16:0/18:3(9Z,12Z,15Z)/0:0); DG(16:0/18:4(6Z,9Z,12Z,15Z)/0:0); DG(16:0/20:0/0:0); DG(16:0/20:1(11Z)/0:0); DG(16:0/20:2(11Z,14Z)/0:0); DG(16:0/20:3(5Z,8Z,11Z)/0:0); DG(16:0/20:3(8Z,11Z,14Z)/0:0); DG(16:0/20:4(5Z,8Z,11Z,14Z)/0:0); DG(16:0/20:4(8Z,11Z,14Z,17Z)/0:0); DG(16:0/20:5(5Z,8Z,11Z,14Z,17Z)/0:0); DG(16:0/22:0/0:0); DG(16:0/22:1(13Z)/0:0); DG(16:0/22:2(13Z,16Z)/0:0); DG(16:0/22:4(7Z,10Z,13Z,16Z)/0:0); DG(16:0/22:5(4Z,7Z,10Z,13Z,16Z)/0:0); DG(16:0/22:5(7Z,10Z,13Z,16Z,19Z)/0:0); DG(16:0/22:6(4Z,7Z,10Z,13Z,16Z,19Z)/0:0); DG(16:0/24:0/0:0); DG(16:0/24:1(15Z)/0:0); DG(16:1(9Z)/14:0/0:0); DG(16:1(9Z)/14:1(9Z)/0:0); DG(16:1(9Z)/15:0/0:0); DG(16:1(9Z)/16:0/0:0); DG(16:1(9Z)/16:1(9Z)/0:0); DG(16:1(9Z)/18:0/0:0); DG(16:1(9Z)/18:1(11Z)/0:0); DG(16:1(9Z)/18:1(9Z)/0:0); DG(16:1(9Z)/18:2(9Z,12Z)/0:0); DG(16:1(9Z)/18:3(6Z,9Z,12Z)/0:0); DG(16:1(9Z)/18:3(9Z,12Z,15Z)/0:0); DG(16:1(9Z)/18:4(6Z,9Z,12Z,15Z)/0:0); DG(16:1(9Z)/20:0/0:0); DG(16:1(9Z)/20:1(11Z)/0:0); DG(16:1(9Z)/20:2(11Z,14Z)/0:0); DG(16:1(9Z)/20:3(5Z,8Z,11Z)/0:0); DG(16:1(9Z)/20:3(8Z,11Z,14Z)/0:0); DG(16:1(9Z)/20:4(5Z,8Z,11Z,14Z)/0:0); DG(16:1(9Z)/20:4(8Z,11Z,14Z,17Z)/0:0); DG(16:1(9Z)/20:5(5Z,8Z,11Z,14Z,17Z)/0:0); DG(16:1(9Z)/22:0/0:0); DG(16:1(9Z)/22:1(13Z)/0:0); DG(16:1(9Z)/22:2(13Z,16Z)/0:0); DG(16:1(9Z)/22:4(7Z,10Z,13Z,16Z)/0:0); DG(16:1(9Z)/22:5(4Z,7Z,10Z,13Z,16Z)/0:0); DG(16:1(9Z)/22:5(7Z,10Z,13Z,16Z,19Z)/0:0); DG(16:1(9Z)/22:6(4Z,7Z,10Z,13Z,16Z,19Z)/0:0); DG(16:1(9Z)/24:0/0:0); DG(16:1(9Z)/24:1(15Z)/0:0); DG(18:0/14:0/0:0); DG(18:0/14:1(9Z)/0:0); DG(18:0/15:0/0:0); DG(18:0/16:0/0:0); DG(18:0/16:1(9Z)/0:0); DG(18:0/18:0/0:0); DG(18:0/18:1(11Z)/0:0); DG(18:0/18:1(9Z)/0:0); DG(18:0/18:2(9Z,12Z)/0:0); DG(18:0/18:3(6Z,9Z,12Z)/0:0); DG(18:0/18:3(9Z,12Z,15Z)/0:0); DG(18:0/18:4(6Z,9Z,12Z,15Z)/0:0); DG(18:0/20:0/0:0); DG(18:0/20:1(11Z)/0:0); DG(18:0/20:2(11Z,14Z)/0:0); DG(18:0/20:3(5Z,8Z,11Z)/0:0); DG(18:0/20:3(8Z,11Z,14Z)/0:0); DG(18:0/20:4(5Z,8Z,11Z,14Z)/0:0); DG(18:0/20:4(8Z,11Z,14Z,17Z)/0:0); DG(18:0/20:5(5Z,8Z,11Z,14Z,17Z)/0:0); DG(18:0/22:0/0:0); DG(18:0/22:1(13Z)/0:0); DG(18:0/22:2(13Z,16Z)/0:0); DG(18:0/22:4(7Z,10Z,13Z,16Z)/0:0); DG(18:0/22:5(4Z,7Z,10Z,13Z,16Z)/0:0); DG(18:0/22:5(7Z,10Z,13Z,16Z,19Z)/0:0); DG(18:0/22:6(4Z,7Z,10Z,13Z,16Z,19Z)/0:0); DG(18:0/24:0/0:0); DG(18:0/24:1(15Z)/0:0); DG(18:1(11Z)/14:0/0:0); DG(18:1(11Z)/14:1(9Z)/0:0); DG(18:1(11Z)/15:0/0:0); DG(18:1(11Z)/16:0/0:0); DG(18:1(11Z)/16:1(9Z)/0:0); DG(18:1(11Z)/18:0/0:0); DG(18:1(11Z)/18:1(11Z)/0:0); DG(18:1(11Z)/18:1(9Z)/0:0); DG(18:1(11Z)/18:2(9Z,12Z)/0:0); DG(18:1(11Z)/18:3(6Z,9Z,12Z)/0:0); DG(18:1(11Z)/18:3(9Z,12Z,15Z)/0:0); DG(18:1(11Z)/18:4(6Z,9Z,12Z,15Z)/0:0); DG(18:1(11Z)/20:0/0:0); DG(18:1(11Z)/20:1(11Z)/0:0); DG(18:1(11Z)/20:2(11Z,14Z)/0:0); DG(18:1(11Z)/20:3(5Z,8Z,11Z)/0:0); DG(18:1(11Z)/20:3(8Z,11Z,14Z)/0:0); DG(18:1(11Z)/20:4(5Z,8Z,11Z,14Z)/0:0); DG(18:1(11Z)/20:4(8Z,11Z,14Z,17Z)/0:0); DG(18:1(11Z)/20:5(5Z,8Z,11Z,14Z,17Z)/0:0); DG(18:1(11Z)/22:0/0:0); DG(18:1(11Z)/22:1(13Z)/0:0); DG(18:1(11Z)/22:2(13Z,16Z)/0:0); DG(18:1(11Z)/22:4(7Z,10Z,13Z,16Z)/0:0); DG(18:1(11Z)/22:5(4Z,7Z,10Z,13Z,16Z)/0:0); DG(18:1(11Z)/22:5(7Z,10Z,13Z,16Z,19Z)/0:0); DG(18:1(11Z)/22:6(4Z,7Z,10Z,13Z,16Z,19Z)/0:0); DG(18:1(11Z)/24:0/0:0); DG(18:1(11Z)/24:1(15Z)/0:0); DG(18:1(9Z)/14:0/0:0); DG(18:1(9Z)/14:1(9Z)/0:0); DG(18:1(9Z)/15:0/0:0); DG(18:1(9Z)/16:0/0:0); DG(18:1(9Z)/16:1(9Z)/0:0); DG(18:1(9Z)/18:0/0:0); DG(18:1(9Z)/18:1(11Z)/0:0); DG(18:1(9Z)/18:1(9Z)/0:0); DG(18:1(9Z)/18:2(9Z,12Z)/0:0); DG(18:1(9Z)/18:3(6Z,9Z,12Z)/0:0); DG(18:1(9Z)/18:3(9Z,12Z,15Z)/0:0); DG(18:1(9Z)/18:4(6Z,9Z,12Z,15Z)/0:0); DG(18:1(9Z)/20:0/0:0); DG(18:1(9Z)/20:1(11Z)/0:0); DG(18:1(9Z)/20:2(11Z,14Z)/0:0); DG(18:1(9Z)/20:3(5Z,8Z,11Z)/0:0); DG(18:1(9Z)/20:3(8Z,11Z,14Z)/0:0); DG(18:1(9Z)/20:4(5Z,8Z,11Z,14Z)/0:0); DG(18:1(9Z)/20:4(8Z,11Z,14Z,17Z)/0:0); DG(18:1(9Z)/20:5(5Z,8Z,11Z,14Z,17Z)/0:0); DG(18:1(9Z)/22:0/0:0); DG(18:1(9Z)/22:1(13Z)/0:0); DG(18:1(9Z)/22:2(13Z,16Z)/0:0); DG(18:1(9Z)/22:4(7Z,10Z,13Z,16Z)/0:0); DG(18:1(9Z)/22:5(4Z,7Z,10Z,13Z,16Z)/0:0); DG(18:1(9Z)/22:5(7Z,10Z,13Z,16Z,19Z)/0:0); DG(18:1(9Z)/22:6(4Z,7Z,10Z,13Z,16Z,19Z)/0:0); DG(18:1(9Z)/24:0/0:0); DG(18:1(9Z)/24:1(15Z)/0:0); DG(18:2(9Z,12Z)/14:0/0:0); DG(18:2(9Z,12Z)/14:1(9Z)/0:0); DG(18:2(9Z,12Z)/15:0/0:0); DG(18:2(9Z,12Z)/16:0/0:0); DG(18:2(9Z,12Z)/16:1(9Z)/0:0); DG(18:2(9Z,12Z)/18:0/0:0); DG(18:2(9Z,12Z)/18:1(11Z)/0:0); DG(18:2(9Z,12Z)/18:1(9Z)/0:0); DG(18:2(9Z,12Z)/18:2(9Z,12Z)/0:0); DG(18:2(9Z,12Z)/18:3(6Z,9Z,12Z)/0:0); DG(18:2(9Z,12Z)/18:3(9Z,12Z,15Z)/0:0); DG(18:2(9Z,12Z)/18:4(6Z,9Z,12Z,15Z)/0:0); DG(18:2(9Z,12Z)/20:0/0:0); DG(18:2(9Z,12Z)/20:1(11Z)/0:0); DG(18:2(9Z,12Z)/20:2(11Z,14Z)/0:0); DG(18:2(9Z,12Z)/20:3(5Z,8Z,11Z)/0:0); DG(18:2(9Z,12Z)/20:3(8Z,11Z,14Z)/0:0); DG(18:2(9Z,12Z)/20:4(5Z,8Z,11Z,14Z)/0:0); DG(18:2(9Z,12Z)/20:4(8Z,11Z,14Z,17Z)/0:0); DG(18:2(9Z,12Z)/20:5(5Z,8Z,11Z,14Z,17Z)/0:0); DG(18:2(9Z,12Z)/22:0/0:0); DG(18:2(9Z,12Z)/22:1(13Z)/0:0); DG(18:2(9Z,12Z)/22:2(13Z,16Z)/0:0); DG(18:2(9Z,12Z)/22:4(7Z,10Z,13Z,16Z)/0:0); DG(18:2(9Z,12Z)/22:5(4Z,7Z,10Z,13Z,16Z)/0:0); DG(18:2(9Z,12Z)/22:5(7Z,10Z,13Z,16Z,19Z)/0:0); DG(18:2(9Z,12Z)/22:6(4Z,7Z,10Z,13Z,16Z,19Z)/0:0); DG(18:2(9Z,12Z)/24:0/0:0); DG(18:2(9Z,12Z)/24:1(15Z)/0:0); DG(18:3(6Z,9Z,12Z)/14:0/0:0); DG(18:3(6Z,9Z,12Z)/14:1(9Z)/0:0); DG(18:3(6Z,9Z,12Z)/15:0/0:0); DG(18:3(6Z,9Z,12Z)/16:0/0:0); DG(18:3(6Z,9Z,12Z)/16:1(9Z)/0:0); DG(18:3(6Z,9Z,12Z)/18:0/0:0); DG(18:3(6Z,9Z,12Z)/18:1(11Z)/0:0); DG(18:3(6Z,9Z,12Z)/18:1(9Z)/0:0); DG(18:3(6Z,9Z,12Z)/18:2(9Z,12Z)/0:0); DG(18:3(6Z,9Z,12Z)/18:3(6Z,9Z,12Z)/0:0); DG(18:3(6Z,9Z,12Z)/18:3(9Z,12Z,15Z)/0:0); DG(18:3(6Z,9Z,12Z)/18:4(6Z,9Z,12Z,15Z)/0:0); DG(18:3(6Z,9Z,12Z)/20:0/0:0); DG(18:3(6Z,9Z,12Z)/20:1(11Z)/0:0); DG(18:3(6Z,9Z,12Z)/20:2(11Z,14Z)/0:0); DG(18:3(6Z,9Z,12Z)/20:3(5Z,8Z,11Z)/0:0); DG(18:3(6Z,9Z,12Z)/20:3(8Z,11Z,14Z)/0:0); DG(18:3(6Z,9Z,12Z)/20:4(5Z,8Z,11Z,14Z)/0:0); DG(18:3(6Z,9Z,12Z)/20:4(8Z,11Z,14Z,17Z)/0:0); DG(18:3(6Z,9Z,12Z)/20:5(5Z,8Z,11Z,14Z,17Z)/0:0); DG(18:3(6Z,9Z,12Z)/22:0/0:0); DG(18:3(6Z,9Z,12Z)/22:1(13Z)/0:0); DG(18:3(6Z,9Z,12Z)/22:2(13Z,16Z)/0:0); DG(18:3(6Z,9Z,12Z)/22:4(7Z,10Z,13Z,16Z)/0:0); DG(18:3(6Z,9Z,12Z)/22:5(4Z,7Z,10Z,13Z,16Z)/0:0); DG(18:3(6Z,9Z,12Z)/22:5(7Z,10Z,13Z,16Z,19Z)/0:0); DG(18:3(6Z,9Z,12Z)/22:6(4Z,7Z,10Z,13Z,16Z,19Z)/0:0); DG(18:3(6Z,9Z,12Z)/24:0/0:0); DG(18:3(6Z,9Z,12Z)/24:1(15Z)/0:0); DG(18:3(9Z,12Z,15Z)/14:0/0:0); DG(18:3(9Z,12Z,15Z)/14:1(9Z)/0:0); DG(18:3(9Z,12Z,15Z)/15:0/0:0); DG(18:3(9Z,12Z,15Z)/16:0/0:0); DG(18:3(9Z,12Z,15Z)/16:1(9Z)/0:0); DG(18:3(9Z,12Z,15Z)/18:0/0:0); DG(18:3(9Z,12Z,15Z)/18:1(11Z)/0:0); DG(18:3(9Z,12Z,15Z)/18:1(9Z)/0:0); DG(18:3(9Z,12Z,15Z)/18:2(9Z,12Z)/0:0); DG(18:3(9Z,12Z,15Z)/18:3(6Z,9Z,12Z)/0:0); DG(18:3(9Z,12Z,15Z)/18:3(9Z,12Z,15Z)/0:0); DG(18:3(9Z,12Z,15Z)/18:4(6Z,9Z,12Z,15Z)/0:0); DG(18:3(9Z,12Z,15Z)/20:0/0:0); DG(18:3(9Z,12Z,15Z)/20:1(11Z)/0:0); DG(18:3(9Z,12Z,15Z)/20:2(11Z,14Z)/0:0); DG(18:3(9Z,12Z,15Z)/20:3(5Z,8Z,11Z)/0:0); DG(18:3(9Z,12Z,15Z)/20:3(8Z,11Z,14Z)/0:0); DG(18:3(9Z,12Z,15Z)/20:4(5Z,8Z,11Z,14Z)/0:0); DG(18:3(9Z,12Z,15Z)/20:4(8Z,11Z,14Z,17Z)/0:0); DG(18:3(9Z,12Z,15Z)/20:5(5Z,8Z,11Z,14Z,17Z)/0:0); DG(18:3(9Z,12Z,15Z)/22:0/0:0); DG(18:3(9Z,12Z,15Z)/22:1(13Z)/0:0); DG(18:3(9Z,12Z,15Z)/22:2(13Z,16Z)/0:0); DG(18:3(9Z,12Z,15Z)/22:4(7Z,10Z,13Z,16Z)/0:0); DG(18:3(9Z,12Z,15Z)/22:5(4Z,7Z,10Z,13Z,16Z)/0:0); DG(18:3(9Z,12Z,15Z)/22:5(7Z,10Z,13Z,16Z,19Z)/0:0); DG(18:3(9Z,12Z,15Z)/22:6(4Z,7Z,10Z,13Z,16Z,19Z)/0:0); DG(18:3(9Z,12Z,15Z)/24:0/0:0); DG(18:3(9Z,12Z,15Z)/24:1(15Z)/0:0); DG(18:4(6Z,9Z,12Z,15Z)/14:0/0:0); DG(18:4(6Z,9Z,12Z,15Z)/14:1(9Z)/0:0); DG(18:4(6Z,9Z,12Z,15Z)/15:0/0:0); DG(18:4(6Z,9Z,12Z,15Z)/16:0/0:0); DG(18:4(6Z,9Z,12Z,15Z)/16:1(9Z)/0:0); DG(18:4(6Z,9Z,12Z,15Z)/18:0/0:0); DG(18:4(6Z,9Z,12Z,15Z)/18:1(11Z)/0:0); DG(18:4(6Z,9Z,12Z,15Z)/18:1(9Z)/0:0); DG(18:4(6Z,9Z,12Z,15Z)/18:2(9Z,12Z)/0:0); DG(18:4(6Z,9Z,12Z,15Z)/18:3(6Z,9Z,12Z)/0:0); DG(18:4(6Z,9Z,12Z,15Z)/18:3(9Z,12Z,15Z)/0:0); DG(18:4(6Z,9Z,12Z,15Z)/18:4(6Z,9Z,12Z,15Z)/0:0); DG(18:4(6Z,9Z,12Z,15Z)/20:0/0:0); DG(18:4(6Z,9Z,12Z,15Z)/20:1(11Z)/0:0); DG(18:4(6Z,9Z,12Z,15Z)/20:2(11Z,14Z)/0:0); DG(18:4(6Z,9Z,12Z,15Z)/20:3(5Z,8Z,11Z)/0:0); DG(18:4(6Z,9Z,12Z,15Z)/20:3(8Z,11Z,14Z)/0:0); DG(18:4(6Z,9Z,12Z,15Z)/20:4(5Z,8Z,11Z,14Z)/0:0); DG(18:4(6Z,9Z,12Z,15Z)/20:4(8Z,11Z,14Z,17Z)/0:0); DG(18:4(6Z,9Z,12Z,15Z)/20:5(5Z,8Z,11Z,14Z,17Z)/0:0); DG(18:4(6Z,9Z,12Z,15Z)/22:0/0:0); DG(18:4(6Z,9Z,12Z,15Z)/22:1(13Z)/0:0); DG(18:4(6Z,9Z,12Z,15Z)/22:2(13Z,16Z)/0:0); DG(18:4(6Z,9Z,12Z,15Z)/22:4(7Z,10Z,13Z,16Z)/0:0); DG(18:4(6Z,9Z,12Z,15Z)/22:5(4Z,7Z,10Z,13Z,16Z)/0:0); DG(18:4(6Z,9Z,12Z,15Z)/22:5(7Z,10Z,13Z,16Z,19Z)/0:0); DG(18:4(6Z,9Z,12Z,15Z)/22:6(4Z,7Z,10Z,13Z,16Z,19Z)/0:0); DG(18:4(6Z,9Z,12Z,15Z)/24:0/0:0); DG(18:4(6Z,9Z,12Z,15Z)/24:1(15Z)/0:0); DG(20:0/14:0/0:0); DG(20:0/14:1(9Z)/0:0); DG(20:0/15:0/0:0); DG(20:0/16:0/0:0); DG(20:0/16:1(9Z)/0:0); DG(20:0/18:0/0:0); DG(20:0/18:1(11Z)/0:0); DG(20:0/18:1(9Z)/0:0); DG(20:0/18:2(9Z,12Z)/0:0); DG(20:0/18:3(6Z,9Z,12Z)/0:0); DG(20:0/18:3(9Z,12Z,15Z)/0:0); DG(20:0/18:4(6Z,9Z,12Z,15Z)/0:0); DG(20:0/20:0/0:0); DG(20:0/20:1(11Z)/0:0); DG(20:0/20:2(11Z,14Z)/0:0); DG(20:0/20:3(5Z,8Z,11Z)/0:0); DG(20:0/20:3(8Z,11Z,14Z)/0:0); DG(20:0/20:4(5Z,8Z,11Z,14Z)/0:0); DG(20:0/20:4(8Z,11Z,14Z,17Z)/0:0); DG(20:0/20:5(5Z,8Z,11Z,14Z,17Z)/0:0); DG(20:0/22:0/0:0); DG(20:0/22:1(13Z)/0:0); DG(20:0/22:2(13Z,16Z)/0:0); DG(20:0/22:4(7Z,10Z,13Z,16Z)/0:0); DG(20:0/22:5(4Z,7Z,10Z,13Z,16Z)/0:0); DG(20:0/22:5(7Z,10Z,13Z,16Z,19Z)/0:0); DG(20:0/22:6(4Z,7Z,10Z,13Z,16Z,19Z)/0:0); DG(20:0/24:0/0:0); DG(20:0/24:1(15Z)/0:0); DG(20:1(11Z)/14:0/0:0); DG(20:1(11Z)/14:1(9Z)/0:0); DG(20:1(11Z)/15:0/0:0); DG(20:1(11Z)/16:0/0:0); DG(20:1(11Z)/16:1(9Z)/0:0); DG(20:1(11Z)/18:0/0:0); DG(20:1(11Z)/18:1(11Z)/0:0); DG(20:1(11Z)/18:1(9Z)/0:0); DG(20:1(11Z)/18:2(9Z,12Z)/0:0); DG(20:1(11Z)/18:3(6Z,9Z,12Z)/0:0); DG(20:1(11Z)/18:3(9Z,12Z,15Z)/0:0); DG(20:1(11Z)/18:4(6Z,9Z,12Z,15Z)/0:0); DG(20:1(11Z)/20:0/0:0); DG(20:1(11Z)/20:1(11Z)/0:0); DG(20:1(11Z)/20:2(11Z,14Z)/0:0); DG(20:1(11Z)/20:3(5Z,8Z,11Z)/0:0); DG(20:1(11Z)/20:3(8Z,11Z,14Z)/0:0); DG(20:1(11Z)/20:4(5Z,8Z,11Z,14Z)/0:0); DG(20:1(11Z)/20:4(8Z,11Z,14Z,17Z)/0:0); DG(20:1(11Z)/20:5(5Z,8Z,11Z,14Z,17Z)/0:0); DG(20:1(11Z)/22:0/0:0); DG(20:1(11Z)/22:1(13Z)/0:0); DG(20:1(11Z)/22:2(13Z,16Z)/0:0); DG(20:1(11Z)/22:4(7Z,10Z,13Z,16Z)/0:0); DG(20:1(11Z)/22:5(4Z,7Z,10Z,13Z,16Z)/0:0); DG(20:1(11Z)/22:5(7Z,10Z,13Z,16Z,19Z)/0:0); DG(20:1(11Z)/22:6(4Z,7Z,10Z,13Z,16Z,19Z)/0:0); DG(20:1(11Z)/24:0/0:0); DG(20:1(11Z)/24:1(15Z)/0:0); DG(20:2(11Z,14Z)/14:0/0:0); DG(20:2(11Z,14Z)/14:1(9Z)/0:0); DG(20:2(11Z,14Z)/15:0/0:0); DG(20:2(11Z,14Z)/16:0/0:0); DG(20:2(11Z,14Z)/16:1(9Z)/0:0); DG(20:2(11Z,14Z)/18:0/0:0); DG(20:2(11Z,14Z)/18:1(11Z)/0:0); DG(20:2(11Z,14Z)/18:1(9Z)/0:0); DG(20:2(11Z,14Z)/18:2(9Z,12Z)/0:0); DG(20:2(11Z,14Z)/18:3(6Z,9Z,12Z)/0:0); DG(20:2(11Z,14Z)/18:3(9Z,12Z,15Z)/0:0); DG(20:2(11Z,14Z)/18:4(6Z,9Z,12Z,15Z)/0:0); DG(20:2(11Z,14Z)/20:0/0:0); DG(20:2(11Z,14Z)/20:1(11Z)/0:0); DG(20:2(11Z,14Z)/20:2(11Z,14Z)/0:0); DG(20:2(11Z,14Z)/20:3(5Z,8Z,11Z)/0:0); DG(20:2(11Z,14Z)/20:3(8Z,11Z,14Z)/0:0); DG(20:2(11Z,14Z)/20:4(5Z,8Z,11Z,14Z)/0:0); DG(20:2(11Z,14Z)/20:4(8Z,11Z,14Z,17Z)/0:0); DG(20:2(11Z,14Z)/20:5(5Z,8Z,11Z,14Z,17Z)/0:0); DG(20:2(11Z,14Z)/22:0/0:0); DG(20:2(11Z,14Z)/22:1(13Z)/0:0); DG(20:2(11Z,14Z)/22:2(13Z,16Z)/0:0); DG(20:2(11Z,14Z)/22:4(7Z,10Z,13Z,16Z)/0:0); DG(20:2(11Z,14Z)/22:5(4Z,7Z,10Z,13Z,16Z)/0:0); DG(20:2(11Z,14Z)/22:5(7Z,10Z,13Z,16Z,19Z)/0:0); DG(20:2(11Z,14Z)/22:6(4Z,7Z,10Z,13Z,16Z,19Z)/0:0); DG(20:2(11Z,14Z)/24:0/0:0); DG(20:2(11Z,14Z)/24:1(15Z)/0:0); DG(20:3(5Z,8Z,11Z)/14:0/0:0); DG(20:3(5Z,8Z,11Z)/14:1(9Z)/0:0); DG(20:3(5Z,8Z,11Z)/15:0/0:0); DG(20:3(5Z,8Z,11Z)/16:0/0:0); DG(20:3(5Z,8Z,11Z)/16:1(9Z)/0:0); DG(20:3(5Z,8Z,11Z)/18:0/0:0); DG(20:3(5Z,8Z,11Z)/18:1(11Z)/0:0); DG(20:3(5Z,8Z,11Z)/18:1(9Z)/0:0); DG(20:3(5Z,8Z,11Z)/18:2(9Z,12Z)/0:0); DG(20:3(5Z,8Z,11Z)/18:3(6Z,9Z,12Z)/0:0); DG(20:3(5Z,8Z,11Z)/18:3(9Z,12Z,15Z)/0:0); DG(20:3(5Z,8Z,11Z)/18:4(6Z,9Z,12Z,15Z)/0:0); DG(20:3(5Z,8Z,11Z)/20:0/0:0); DG(20:3(5Z,8Z,11Z)/20:1(11Z)/0:0); DG(20:3(5Z,8Z,11Z)/20:2(11Z,14Z)/0:0); DG(20:3(5Z,8Z,11Z)/20:3(5Z,8Z,11Z)/0:0); DG(20:3(5Z,8Z,11Z)/20:3(8Z,11Z,14Z)/0:0); DG(20:3(5Z,8Z,11Z)/20:4(5Z,8Z,11Z,14Z)/0:0); DG(20:3(5Z,8Z,11Z)/20:4(8Z,11Z,14Z,17Z)/0:0); DG(20:3(5Z,8Z,11Z)/20:5(5Z,8Z,11Z,14Z,17Z)/0:0); DG(20:3(5Z,8Z,11Z)/22:0/0:0); DG(20:3(5Z,8Z,11Z)/22:1(13Z)/0:0); DG(20:3(5Z,8Z,11Z)/22:2(13Z,16Z)/0:0); DG(20:3(5Z,8Z,11Z)/22:4(7Z,10Z,13Z,16Z)/0:0); DG(20:3(5Z,8Z,11Z)/22:5(4Z,7Z,10Z,13Z,16Z)/0:0); DG(20:3(5Z,8Z,11Z)/22:5(7Z,10Z,13Z,16Z,19Z)/0:0); DG(20:3(5Z,8Z,11Z)/22:6(4Z,7Z,10Z,13Z,16Z,19Z)/0:0); DG(20:3(5Z,8Z,11Z)/24:0/0:0); DG(20:3(5Z,8Z,11Z)/24:1(15Z)/0:0); DG(20:3(8Z,11Z,14Z)/14:0/0:0); DG(20:3(8Z,11Z,14Z)/14:1(9Z)/0:0); DG(20:3(8Z,11Z,14Z)/15:0/0:0); DG(20:3(8Z,11Z,14Z)/16:0/0:0); DG(20:3(8Z,11Z,14Z)/16:1(9Z)/0:0); DG(20:3(8Z,11Z,14Z)/18:0/0:0); DG(20:3(8Z,11Z,14Z)/18:1(11Z)/0:0); DG(20:3(8Z,11Z,14Z)/18:1(9Z)/0:0); DG(20:3(8Z,11Z,14Z)/18:2(9Z,12Z)/0:0); DG(20:3(8Z,11Z,14Z)/18:3(6Z,9Z,12Z)/0:0); DG(20:3(8Z,11Z,14Z)/18:3(9Z,12Z,15Z)/0:0); DG(20:3(8Z,11Z,14Z)/18:4(6Z,9Z,12Z,15Z)/0:0); DG(20:3(8Z,11Z,14Z)/20:0/0:0); DG(20:3(8Z,11Z,14Z)/20:1(11Z)/0:0); DG(20:3(8Z,11Z,14Z)/20:2(11Z,14Z)/0:0); DG(20:3(8Z,11Z,14Z)/20:3(5Z,8Z,11Z)/0:0); DG(20:3(8Z,11Z,14Z)/20:3(8Z,11Z,14Z)/0:0); DG(20:3(8Z,11Z,14Z)/20:4(5Z,8Z,11Z,14Z)/0:0); DG(20:3(8Z,11Z,14Z)/20:4(8Z,11Z,14Z,17Z)/0:0); DG(20:3(8Z,11Z,14Z)/20:5(5Z,8Z,11Z,14Z,17Z)/0:0); DG(20:3(8Z,11Z,14Z)/22:0/0:0); DG(20:3(8Z,11Z,14Z)/22:1(13Z)/0:0); DG(20:3(8Z,11Z,14Z)/22:2(13Z,16Z)/0:0); DG(20:3(8Z,11Z,14Z)/22:4(7Z,10Z,13Z,16Z)/0:0); DG(20:3(8Z,11Z,14Z)/22:5(4Z,7Z,10Z,13Z,16Z)/0:0); DG(20:3(8Z,11Z,14Z)/22:5(7Z,10Z,13Z,16Z,19Z)/0:0); DG(20:3(8Z,11Z,14Z)/22:6(4Z,7Z,10Z,13Z,16Z,19Z)/0:0); DG(20:3(8Z,11Z,14Z)/24:0/0:0); DG(20:3(8Z,11Z,14Z)/24:1(15Z)/0:0); DG(20:4(5Z,8Z,11Z,14Z)/14:0/0:0); DG(20:4(5Z,8Z,11Z,14Z)/14:1(9Z)/0:0); DG(20:4(5Z,8Z,11Z,14Z)/15:0/0:0); DG(20:4(5Z,8Z,11Z,14Z)/16:0/0:0); DG(20:4(5Z,8Z,11Z,14Z)/16:1(9Z)/0:0); DG(20:4(5Z,8Z,11Z,14Z)/18:0/0:0); DG(20:4(5Z,8Z,11Z,14Z)/18:1(11Z)/0:0); DG(20:4(5Z,8Z,11Z,14Z)/18:1(9Z)/0:0); DG(20:4(5Z,8Z,11Z,14Z)/18:2(9Z,12Z)/0:0); DG(20:4(5Z,8Z,11Z,14Z)/18:3(6Z,9Z,12Z)/0:0); DG(20:4(5Z,8Z,11Z,14Z)/18:3(9Z,12Z,15Z)/0:0); DG(20:4(5Z,8Z,11Z,14Z)/18:4(6Z,9Z,12Z,15Z)/0:0); DG(20:4(5Z,8Z,11Z,14Z)/20:0/0:0); DG(20:4(5Z,8Z,11Z,14Z)/20:1(11Z)/0:0); DG(20:4(5Z,8Z,11Z,14Z)/20:2(11Z,14Z)/0:0); DG(20:4(5Z,8Z,11Z,14Z)/20:3(5Z,8Z,11Z)/0:0); DG(20:4(5Z,8Z,11Z,14Z)/20:3(8Z,11Z,14Z)/0:0); DG(20:4(5Z,8Z,11Z,14Z)/20:4(5Z,8Z,11Z,14Z)/0:0); DG(20:4(5Z,8Z,11Z,14Z)/20:4(8Z,11Z,14Z,17Z)/0:0); DG(20:4(5Z,8Z,11Z,14Z)/20:5(5Z,8Z,11Z,14Z,17Z)/0:0); DG(20:4(5Z,8Z,11Z,14Z)/22:0/0:0); DG(20:4(5Z,8Z,11Z,14Z)/22:1(13Z)/0:0); DG(20:4(5Z,8Z,11Z,14Z)/22:2(13Z,16Z)/0:0); DG(20:4(5Z,8Z,11Z,14Z)/22:4(7Z,10Z,13Z,16Z)/0:0); DG(20:4(5Z,8Z,11Z,14Z)/22:5(4Z,7Z,10Z,13Z,16Z)/0:0); DG(20:4(5Z,8Z,11Z,14Z)/22:5(7Z,10Z,13Z,16Z,19Z)/0:0); DG(20:4(5Z,8Z,11Z,14Z)/22:6(4Z,7Z,10Z,13Z,16Z,19Z)/0:0); DG(20:4(5Z,8Z,11Z,14Z)/24:0/0:0); DG(20:4(5Z,8Z,11Z,14Z)/24:1(15Z)/0:0); DG(20:4(8Z,11Z,14Z,17Z)/14:0/0:0); DG(20:4(8Z,11Z,14Z,17Z)/14:1(9Z)/0:0); DG(20:4(8Z,11Z,14Z,17Z)/15:0/0:0); DG(20:4(8Z,11Z,14Z,17Z)/16:0/0:0); DG(20:4(8Z,11Z,14Z,17Z)/16:1(9Z)/0:0); DG(20:4(8Z,11Z,14Z,17Z)/18:0/0:0); DG(20:4(8Z,11Z,14Z,17Z)/18:1(11Z)/0:0); DG(20:4(8Z,11Z,14Z,17Z)/18:1(9Z)/0:0); DG(20:4(8Z,11Z,14Z,17Z)/18:2(9Z,12Z)/0:0); DG(20:4(8Z,11Z,14Z,17Z)/18:3(6Z,9Z,12Z)/0:0); DG(20:4(8Z,11Z,14Z,17Z)/18:3(9Z,12Z,15Z)/0:0); DG(20:4(8Z,11Z,14Z,17Z)/18:4(6Z,9Z,12Z,15Z)/0:0); DG(20:4(8Z,11Z,14Z,17Z)/20:0/0:0); DG(20:4(8Z,11Z,14Z,17Z)/20:1(11Z)/0:0); DG(20:4(8Z,11Z,14Z,17Z)/20:2(11Z,14Z)/0:0); DG(20:4(8Z,11Z,14Z,17Z)/20:3(5Z,8Z,11Z)/0:0); DG(20:4(8Z,11Z,14Z,17Z)/20:3(8Z,11Z,14Z)/0:0); DG(20:4(8Z,11Z,14Z,17Z)/20:4(5Z,8Z,11Z,14Z)/0:0); DG(20:4(8Z,11Z,14Z,17Z)/20:4(8Z,11Z,14Z,17Z)/0:0); DG(20:4(8Z,11Z,14Z,17Z)/20:5(5Z,8Z,11Z,14Z,17Z)/0:0); DG(20:4(8Z,11Z,14Z,17Z)/22:0/0:0); DG(20:4(8Z,11Z,14Z,17Z)/22:1(13Z)/0:0); DG(20:4(8Z,11Z,14Z,17Z)/22:2(13Z,16Z)/0:0); DG(20:4(8Z,11Z,14Z,17Z)/22:4(7Z,10Z,13Z,16Z)/0:0); DG(20:4(8Z,11Z,14Z,17Z)/22:5(4Z,7Z,10Z,13Z,16Z)/0:0); DG(20:4(8Z,11Z,14Z,17Z)/22:5(7Z,10Z,13Z,16Z,19Z)/0:0); DG(20:4(8Z,11Z,14Z,17Z)/22:6(4Z,7Z,10Z,13Z,16Z,19Z)/0:0); DG(20:4(8Z,11Z,14Z,17Z)/24:0/0:0); DG(20:4(8Z,11Z,14Z,17Z)/24:1(15Z)/0:0); DG(20:5(5Z,8Z,11Z,14Z,17Z)/14:0/0:0); DG(20:5(5Z,8Z,11Z,14Z,17Z)/14:1(9Z)/0:0); DG(20:5(5Z,8Z,11Z,14Z,17Z)/15:0/0:0); DG(20:5(5Z,8Z,11Z,14Z,17Z)/16:0/0:0); DG(20:5(5Z,8Z,11Z,14Z,17Z)/16:1(9Z)/0:0); DG(20:5(5Z,8Z,11Z,14Z,17Z)/18:0/0:0); DG(20:5(5Z,8Z,11Z,14Z,17Z)/18:1(11Z)/0:0); DG(20:5(5Z,8Z,11Z,14Z,17Z)/18:1(9Z)/0:0); DG(20:5(5Z,8Z,11Z,14Z,17Z)/18:2(9Z,12Z)/0:0); DG(20:5(5Z,8Z,11Z,14Z,17Z)/18:3(6Z,9Z,12Z)/0:0); DG(20:5(5Z,8Z,11Z,14Z,17Z)/18:3(9Z,12Z,15Z)/0:0); DG(20:5(5Z,8Z,11Z,14Z,17Z)/18:4(6Z,9Z,12Z,15Z)/0:0); DG(20:5(5Z,8Z,11Z,14Z,17Z)/20:0/0:0); DG(20:5(5Z,8Z,11Z,14Z,17Z)/20:1(11Z)/0:0); DG(20:5(5Z,8Z,11Z,14Z,17Z)/20:2(11Z,14Z)/0:0); DG(20:5(5Z,8Z,11Z,14Z,17Z)/20:3(5Z,8Z,11Z)/0:0); DG(20:5(5Z,8Z,11Z,14Z,17Z)/20:3(8Z,11Z,14Z)/0:0); DG(20:5(5Z,8Z,11Z,14Z,17Z)/20:4(5Z,8Z,11Z,14Z)/0:0); DG(20:5(5Z,8Z,11Z,14Z,17Z)/20:4(8Z,11Z,14Z,17Z)/0:0); DG(20:5(5Z,8Z,11Z,14Z,17Z)/20:5(5Z,8Z,11Z,14Z,17Z)/0:0); DG(20:5(5Z,8Z,11Z,14Z,17Z)/22:0/0:0); DG(20:5(5Z,8Z,11Z,14Z,17Z)/22:1(13Z)/0:0); DG(20:5(5Z,8Z,11Z,14Z,17Z)/22:2(13Z,16Z)/0:0); DG(20:5(5Z,8Z,11Z,14Z,17Z)/22:4(7Z,10Z,13Z,16Z)/0:0); DG(20:5(5Z,8Z,11Z,14Z,17Z)/22:5(4Z,7Z,10Z,13Z,16Z)/0:0); DG(20:5(5Z,8Z,11Z,14Z,17Z)/22:5(7Z,10Z,13Z,16Z,19Z)/0:0); DG(20:5(5Z,8Z,11Z,14Z,17Z)/22:6(4Z,7Z,10Z,13Z,16Z,19Z)/0:0); DG(20:5(5Z,8Z,11Z,14Z,17Z)/24:0/0:0); DG(20:5(5Z,8Z,11Z,14Z,17Z)/24:1(15Z)/0:0); DG(22:0/14:0/0:0); DG(22:0/14:1(9Z)/0:0); DG(22:0/15:0/0:0); DG(22:0/16:0/0:0); DG(22:0/16:1(9Z)/0:0); DG(22:0/18:0/0:0); DG(22:0/18:1(11Z)/0:0); DG(22:0/18:1(9Z)/0:0); DG(22:0/18:2(9Z,12Z)/0:0); DG(22:0/18:3(6Z,9Z,12Z)/0:0); DG(22:0/18:3(9Z,12Z,15Z)/0:0); DG(22:0/18:4(6Z,9Z,12Z,15Z)/0:0); DG(22:0/20:0/0:0); DG(22:0/20:1(11Z)/0:0); DG(22:0/20:2(11Z,14Z)/0:0); DG(22:0/20:3(5Z,8Z,11Z)/0:0); DG(22:0/20:3(8Z,11Z,14Z)/0:0); DG(22:0/20:4(5Z,8Z,11Z,14Z)/0:0); DG(22:0/20:4(8Z,11Z,14Z,17Z)/0:0); DG(22:0/20:5(5Z,8Z,11Z,14Z,17Z)/0:0)

Protein: Sn1-specific diacylglycerol lipase alpha (gene DAGLA, UniProt Q9Y4D2, HMDBP07282, locus 11q12.2); also called DGL-alpha, Neural stem cell-derived dendrite regulator (part 1 of 2)